Pyrimidine metabolism in Zymomonas mobilis subsp. mobilis ZM4 = ATCC 31821
Subsystem of Zymomonas mobilis subsp. mobilis ZM4 (ModelSEED/ProjectNotebooks), a genome-scale metabolic model of Zymomonas mobilis subsp. mobilis ZM4 = ATCC 31821. It holds 31 reactions and 28 genes.
The model file names no subsystems; reactions are grouped by the subsystem or pathway that their identifiers have in BiGG, VMH, KEGG or MetaCyc, so a group may be only a fragment of its pathway.

1. Deoxycytidine aminohydrolase (rxn01800), EC 3.5.4.14, 3.5.4.5
   H+ + Deoxycytidine + H2O -> Deoxyuridine + NH3  (cytosol)
   Genes: peg_1666

2. ATP:deoxyuridine 5'-phosphotransferase (rxn01518), EC 2.7.1.21
   Deoxyuridine + ATP <-> dUMP + ADP  (cytosol)
   Genes: peg_1048

3. 5,10-Methylenetetrahydrofolate:dUMP C-methyltransferase (rxn01520), EC 2.1.1.45
   dUMP + 5-10-Methylenetetrahydrofolate -> dTMP + Dihydrofolate  (cytosol)
   Genes: peg_1866

4. ATP:dTMP phosphotransferase (rxn01513), EC 2.7.4.12, 2.7.4.13, 2.7.4.9
   dTMP + ATP <-> dTDP + ADP  (cytosol)
   Genes: peg_1963

5. ATP:thymidine 5'-phosphotransferase (rxn01143), EC 2.7.1.21
   Thymidine + ATP <-> dTMP + ADP  (cytosol)
   Genes: peg_1048

6. 5'-nucleotidase (dUMP) (rxn01521), EC 3.1.3.5
   dUMP + H2O -> H+ + Deoxyuridine + Phosphate  (cytosol)
   Genes: peg_1823

7. ATP:dTMP phosphotransferase (rxn01517), EC 2.7.4.4, 2.7.4.9
   dUMP + ATP <-> dUDP + ADP  (cytosol)
   Genes: peg_347

8. ITP:cytidine 5'-phosphotransferase (rxn00707), EC 2.7.1.48
   ITP + Cytidine <-> CMP + IDP  (cytosol)
   Genes: peg_1877

9. ITP:uridine 5'-phosphotransferase (rxn00715), EC 2.7.1.48
   Uridine + ITP <-> IDP + UMP  (cytosol)
   Genes: GAP

10. ATP:nucleoside-phosphate phosphotransferase (rxn00119), EC 2.7.4.14, 2.7.4.22, 2.7.4.4
   UMP + ATP <-> UDP + ADP  (cytosol)
   Genes: peg_347

11. Uracil hydro-lyase (adding D-ribose 5-phosphate) (rxn00776), EC 3.2.-.-, 4.2.1.70
   Uracil + ribose-5-phosphate <-> H2O + Pseudouridine 5'-phosphate  (cytosol)
   Genes: peg_1482 or peg_1047 or peg_1542 or peg_935

12. (S)-Dihydroorotate amidohydrolase (rxn01465), EC 3.5.2.3
   S-Dihydroorotate + H2O <-> H+ + N-Carbamoyl-L-aspartate  (cytosol)
   Genes: peg_1584 or peg_1524

13. ATP:CMP phosphotransferase (rxn00364), EC 2.7.4.14, 2.7.4.25
   CMP + ATP <-> CDP + ADP  (cytosol)
   Genes: peg_1877

14. 2'-Deoxycytidine diphosphate:oxidized-thioredoxin 2'-oxidoreductase (rxn06076), EC 1.17.4.1
   trdrd + CDP -> dCDP + trdox + H2O  (cytosol)
   Genes: peg_939 or peg_1912

15. ATP:CMP phosphotransferase (rxn01219), EC 2.7.4.14, 2.7.4.25
   dCMP + ATP <-> dCDP + ADP  (cytosol)
   Genes: peg_1877

16. TRDR (rxn05289), EC 1.6.4.5, 1.8.1.9
   H+ + NADPH + trdox <-> trdrd + NADP  (cytosol)
   Genes: peg_47

17. 2'-Deoxyuridine 5'-diphosphate:oxidized-thioredoxin (rxn06075), EC 1.17.4.1
   trdrd + UDP -> trdox + dUDP + H2O  (cytosol)
   Genes: peg_939 or peg_1912

18. Ribonucleotide reductase: CTP (rxn05235), EC 1.17.4.2
   trdrd + CTP -> dCTP + trdox + H2O  (cytosol)
   Genes: peg_1863

19. dCTP aminohydrolase (rxn01672), EC 3.5.4.13
   dCTP + H+ + H2O -> dUTP + NH3  (cytosol)
   Genes: peg_1665

20. dUTP nucleotidohydrolase (rxn01519), EC 3.6.1.19, 3.6.1.23
   dUTP + H2O -> PPi + dUMP  (cytosol)
   Genes: peg_383 or peg_1

21. Ribonucleotide reductase: UTP (rxn05236), EC 1.17.4.2
   trdrd + UTP -> dUTP + trdox + H2O  (cytosol)
   Genes: peg_1863

22. Carbon-dioxide:L-glutamine amido-ligase (ADP-forming, (rxn00414), EC 6.3.5.5
   H2CO3 + H2O + L-Glutamine + 2 ATP -> H+ + Phosphate + L-Glutamate + Carbamoylphosphate + 2 ADP  (cytosol)
   Genes: peg_1248 and peg_1247

23. Carbamoyl-phosphate:L-aspartate carbamoyltransferase (rxn01018), EC 2.1.3.2
   L-Aspartate + Carbamoylphosphate -> 2 H+ + Phosphate + N-Carbamoyl-L-aspartate  (cytosol)
   Genes: peg_1523

24. (S)-Dihydroorotate:oxygen oxidoreductase (rxn01360), EC 1.3.3.1, 1.3.98.1
   S-Dihydroorotate + O2 -> Orotate + H2O2  (cytosol)
   Genes: peg_616

25. Orotidine-5'-phosphate:pyrophosphate phosphoribosyltransferase (rxn01362), EC 2.4.2.10
   Orotate + PRPP -> PPi + Orotidylic acid  (cytosol)
   Genes: peg_1602

26. Orotidine-5'-phosphate carboxy-lyase (rxn00710), EC 4.1.1.23
   H+ + Orotidylic acid -> UMP + CO2  (cytosol)
   Genes: peg_1083

27. Cytidine aminohydrolase (rxn01368), EC 3.5.4.5
   H+ + Cytidine + H2O -> Uridine + NH3  (cytosol)
   Genes: peg_1666

28. UTP:ammonia ligase(ADP-forming) (rxn00410), EC 6.3.4.2
   UTP + ATP + NH3 <-> 2 H+ + Phosphate + ADP + CTP  (cytosol)
   Genes: peg_958

29. CTP aminohydrolase (rxn00407), EC 3.5.4.13
   H+ + H2O + CTP -> UTP + NH3  (cytosol)
   Genes: peg_1665

30. UTP:ammonia ligase(ADP-forming) (rxn00412), EC 6.3.4.2
   UTP + H2O + L-Glutamine + ATP -> 2 H+ + Phosphate + L-Glutamate + ADP + CTP  (cytosol)
   Genes: peg_958

31. Uridine triphosphate pyrophosphohydrolase (rxn00463), EC 3.6.1.19, 3.6.1.8
   UTP + H2O -> PPi + UMP  (cytosol)
   Genes: peg_1

Genes: peg_1666, peg_1083, GAP, peg_1877, peg_939, peg_1912, peg_1482, peg_1047, peg_1542, peg_935, peg_1523, peg_347, peg_1665, peg_1584, peg_1524, peg_47, peg_1863, peg_1866, peg_1823, peg_1963, peg_1048, peg_383, peg_1, peg_958, peg_1248, peg_1247, peg_1602, peg_616